One subsystem of bin49.fa_assembly.RAST.mdl (vicru93/Community-scale-metabolic-modelling-in-AD), a genome-scale metabolic model of an organism or community that the file does not name: 6 reactions and 22 genes.
The model file names no subsystems; reactions are grouped by the subsystem or pathway that their identifiers have in BiGG, VMH, KEGG or MetaCyc, so a group may be only a fragment of its pathway.

1. Undecaprenyl-diphospho-N-acetylmuramoyl-(N-acetylglucosamine)-L-alanyl-gamma-D-glutamyl-L-lysyl-D-alanyl-D-alanine:ammonia ligase (ADP-forming), EC 6.3.5.-
   ATP + NH3 + Undecaprenyl-diphospho-N-acetylmuramoyl-(N-acetylglucosamine)-L-alanyl-gamma-D-glutamyl-L-lysyl-D-alanyl-D-alanine -> ADP + Phosphate + H+ + Undecaprenyl-diphospho-N-acetylmuramoyl-(N-acetylglucosamine)-L-alanyl-D-isoglutaminyl-L-lysyl-D-alanyl-D-alanine  (cytosol)
   Genes: bin49.fa_assembly.RAST.CDS.86_mRNA and bin49.fa_assembly.RAST.CDS.2468_mRNA and bin49.fa_assembly.RAST.CDS.169_mRNA and bin49.fa_assembly.RAST.CDS.1792_mRNA and bin49.fa_assembly.RAST.CDS.1192 and bin49.fa_assembly.RAST.CDS.1792 and bin49.fa_assembly.RAST.CDS.2468 and bin49.fa_assembly.RAST.CDS.1028_mRNA and bin49.fa_assembly.RAST.CDS.1192_mRNA and bin49.fa_assembly.RAST.CDS.86 and bin49.fa_assembly.RAST.CDS.169 and bin49.fa_assembly.RAST.CDS.1028
   KEGG R05030; MetaNetX MNXR100253

2. UDP-N-acetylmuramoyl-L-alanyl-D-glutamyl-L-lysine:alanyl-D-alanine, EC 6.3.2.10
   ATP + Ala-Ala + UDP-N-acetylmuramoyl-L-alanyl-gamma-D-glutamyl-L-lysine -> ADP + Phosphate + H+ + UDPMurAc(oyl-L-Ala-D-gamma-Glu-L-Lys-D-Ala-D-Ala)  (cytosol)
   Genes: bin49.fa_assembly.RAST.CDS.1425_mRNA and bin49.fa_assembly.RAST.CDS.1425
   Rhea 16086; KEGG R04573

3. UDPMurAc(oyl-L-Ala-D-gamma-Glu-L-Lys-D-Ala-D-Ala):undecaprenyl-phosphate phospho-N-acetylmuramoyl-pentapeptide-transferase, EC 2.7.8.13
   Undecaprenylphosphate + UDPMurAc(oyl-L-Ala-D-gamma-Glu-L-Lys-D-Ala-D-Ala) <-> UMP + MurAc(oyl-L-Ala-D-gamma-Glu-L-Lys-D-Ala-D-Ala)-diphospho- undecaprenol  (cytosol)
   Genes: bin49.fa_assembly.RAST.CDS.1426 and bin49.fa_assembly.RAST.CDS.1426_mRNA and bin49.fa_assembly.RAST.CDS.2316_mRNA and bin49.fa_assembly.RAST.CDS.2316
   KEGG R05629; MetaNetX MNXR132731, MNXR109724

4. UDP-N-acetylmuramoyl-L-alanyl-gamma-D-glutamyl-meso-2,6-diaminopimeloyl-D-alanyl-D-alanine:undecaprenyl-phosphate phospho-N-acetylmuramoyl-pentapeptide-transferase, EC 2.7.8.13
   Undecaprenylphosphate + UDP-N-acetylmuramoyl-L-alanyl-D-glutamyl-6-carboxy-L-lysyl-D-alanyl- D-alanine <-> UMP + Undecaprenyl-diphospho-N-acetylmuramoyl-L-alanyl-D-glutamyl-meso-2-6-diaminopimeloyl-D-alanyl-D-alanine  (cytosol)
   Genes: bin49.fa_assembly.RAST.CDS.1426 and bin49.fa_assembly.RAST.CDS.1426_mRNA and bin49.fa_assembly.RAST.CDS.2316_mRNA and bin49.fa_assembly.RAST.CDS.2316
   Rhea 28389, 28387; KEGG R05630; MetaNetX MNXR142080, MNXR139385

5. Undecaprenyl-diphospho-N-acetylmuramoyl-(N-acetylglucosamine)-, EC 6.3.1.2
   ATP + NH3 + Undecaprenyl-diphospho-N-acetylmuramoyl--N-acetylglucosamine-L-ala-D-glu-meso-2-6-diaminopimeloyl-D-ala-D-ala -> ADP + Phosphate + H+ + Undecaprenyl-diphospho-N-acetylmuramoyl-(N-acetylglucosamine)-L-alanyl-D-glutaminyl-meso-2,6-diaminopimeloyl-D-alanyl-D-alanine  (cytosol)
   Genes: bin49.fa_assembly.RAST.CDS.86_mRNA and bin49.fa_assembly.RAST.CDS.2468_mRNA and bin49.fa_assembly.RAST.CDS.169_mRNA and bin49.fa_assembly.RAST.CDS.1792_mRNA and bin49.fa_assembly.RAST.CDS.1192 and bin49.fa_assembly.RAST.CDS.1792 and bin49.fa_assembly.RAST.CDS.2468 and bin49.fa_assembly.RAST.CDS.1028_mRNA and bin49.fa_assembly.RAST.CDS.1192_mRNA and bin49.fa_assembly.RAST.CDS.86 and bin49.fa_assembly.RAST.CDS.169 and bin49.fa_assembly.RAST.CDS.1028
   MetaNetX MNXR100254

6. Undecaprenyl-diphosphate phosphohydrolase, EC 3.6.1.27
   H2O + Bactoprenyl diphosphate -> Phosphate + 2 H+ + Undecaprenylphosphate  (cytosol)
   Genes: bin49.fa_assembly.RAST.CDS.2564 and bin49.fa_assembly.RAST.CDS.2564_mRNA and bin49.fa_assembly.RAST.CDS.578 and bin49.fa_assembly.RAST.CDS.578_mRNA
   Rhea 28097, 28095; KEGG R05627; MetaNetX MNXR134586, MNXR109723

Subsystem: Peptidoglycan biosynthesis